Carotenoid biosynthesis - Arthrobacter sp. YN
KEGG pathway arn00906
Organism: Arthrobacter sp. YN (Prokaryotes > Bacteria > Actinomycetota > Arthrobacter)
Genes are placed on KEGG's reference pathway by orthology. The organism may not use every step.
Only part of this genome's gene assignments is listed here.
Class: Metabolism > Metabolism of terpenoids and polyketides

Reactions:
Geranylgeranyl diphosphate => Prephytoene diphosphate. 2 Geranylgeranyl diphosphate <=> Diphosphate + Prephytoene diphosphate (R02065, EC 2.5.1.32). Catalysed by 15-cis-phytoene synthase: CGK93_01860.
Prephytoene diphosphate => 15-cis-Phytoene. Prephytoene diphosphate <=> Diphosphate + 15-cis-Phytoene (R04218, EC 2.5.1.32). Catalysed by 15-cis-phytoene synthase: CGK93_01860.
Prephytoene diphosphate => 15-cis-Phytoene. Prephytoene diphosphate <=> all-trans-Phytoene + Diphosphate (R07270, EC 2.5.1.32). Catalysed by 15-cis-phytoene synthase: CGK93_01860.
